Tyrosine metabolism in Paenibacillus mucilaginosus (strain KNP414)
Subsystem of Path2Models BMID000000141518, a genome-scale metabolic model of Paenibacillus mucilaginosus (strain KNP414). It holds 10 reactions and 12 genes.
The model assigns no subsystems; reactions are grouped by the KEGG pathway of their KEGG reaction, so a group may be only a fragment of its pathway. Arrows are two-way because the pipeline did not curate directions.

reaction | equation | compartment | EC | gene rule | PMID
L-tyrosine:2-oxoglutarate aminotransferase | 2-oxoglutarate + L-tyrosine zwitterion <-> 3-(4-hydroxyphenyl)pyruvate + L-glutamate | intracellular | 2.6.1.1, 2.6.1.5, 2.6.1.57, 2.6.1.9 | KNP414_02798 or KNP414_07373 | -
L-Tyrosine:oxygen oxidoreductase (deaminating) | H(+) + H2O + dioxygen + L-tyrosine zwitterion <-> H(+) + NH4(+) + 3-(4-hydroxyphenyl)pyruvate + hydrogen peroxide | intracellular | 1.4.3.2 | KNP414_02798 or KNP414_07373 | -
L-tyrosine:pyruvate aminotransferase | pyruvate + L-tyrosine zwitterion <-> 3-(4-hydroxyphenyl)pyruvate + L-alanine zwitterion | intracellular | 2.6.1.58 | KNP414_02798 or KNP414_07373 | -
Succinate-semialdehyde:NADP+ oxidoreductase | 2 H(+) + succinate(2-) + NADPH <-> 4-oxobutanoate + H2O + NADP(+) | intracellular | 1.2.1.16, 1.2.1.79 | MetaCyc_GJD1_7438_MONOMER | -
Succinate-semialdehyde:NAD+ oxidoreductase | 2 H(+) + NADH(2-) + succinate(2-) <-> 4-oxobutanoate + H2O + NAD(+) | intracellular | 1.2.1.16, 1.2.1.24 | MetaCyc_GJD1_7438_MONOMER | -
3,4-dihydroxyphenylethyleneglycol:NAD+ oxidoreductase | 3,4-dihydroxyphenylethyleneglycol + NAD(+) <-> H(+) + NADH(2-) + 3,4-dihydroxymandelaldehyde | intracellular | 1.1.1.1 | KNP414_00819 or KNP414_01428 or KNP414_05608 or MetaCyc_GJD1_2363_MONOMER or MetaCyc_GJD1_2996_MONOMER or MetaCyc_GJD1_4755_MONOMER or MetaCyc_GJD1_4812_MONOMER | -
4-hydroxyphenylacetate,NADH:oxygen oxidoreductase (3-hydroxylating) | H2O + (3,4-dihydroxyphenyl)acetate + NAD(+) <-> H(+) + NADH(2-) + dioxygen + 4-hydroxyphenylacetate | intracellular | 1.14.14.9 | KNP414_04955 | -
3-Hydroxyphenylacetate,NADH:oxygen oxidoreductase (3-hydroxylating) | H2O + (3,4-dihydroxyphenyl)acetate + NAD(+) <-> H(+) + NADH(2-) + 3-hydroxyphenylacetate + dioxygen | intracellular | 1.14.14.9 | KNP414_04955 | -
4-Hydroxyphenylethanol:NAD+ oxidoreductase | H(+) + NADH(2-) + (4-hydroxyphenyl)acetaldehyde <-> 2-(4-hydroxyphenyl)ethanol + NAD(+) | intracellular | 1.1.1.1, 1.1.1.90 | MetaCyc_GJD1_2363_MONOMER or MetaCyc_GJD1_2996_MONOMER or MetaCyc_GJD1_4755_MONOMER or MetaCyc_GJD1_4812_MONOMER | -
4-fumarylacetoacetate fumarylhydrolase | H2O + 4-fumarylacetoacetate(2-) <-> H(+) + acetoacetate + fumarate(2-) | intracellular | 3.7.1.2 | MetaCyc_GJD1_2097_MONOMER | -

Genes: KNP414_00819, KNP414_01428, KNP414_05608, MetaCyc_GJD1_2363_MONOMER, MetaCyc_GJD1_2996_MONOMER, MetaCyc_GJD1_4755_MONOMER, MetaCyc_GJD1_4812_MONOMER, KNP414_04955, KNP414_02798, KNP414_07373, MetaCyc_GJD1_7438_MONOMER, MetaCyc_GJD1_2097_MONOMER